Terpenoid backbone biosynthesis in Streptococcus criceti
Subsystem of Streptococcus_criceti_MAG_02_testmultiplegenomes (TheMEMOLab/SalmonMicrobialGenomeAtlas_SMGA), a genome-scale metabolic model of Streptococcus criceti. It holds 11 reactions and 3 genes.

reaction | equation | compartment | EC | gene rule | PMID
DXPS: 1-deoxy-D-xylulose 5-phosphate synthase | Glyceraldehyde 3-phosphate + H+ + Pyruvate -> CO2 + 1-deoxy-D-xylulose 5-phosphate | cytosol | 2.2.1.7 | Streptococcus_criceti_MAG_02__testmultiplegenomes.RAST.CDS.2942 | -
DXPRIr: 1-deoxy-D-xylulose reductoisomerase, reversible | 1-deoxy-D-xylulose 5-phosphate + H+ + NADPH <-> 2-C-methyl-D-erythritol 4-phosphate + NADP+ | cytosol | - | - | -
MEPCT: 2-C-methyl-D-erythritol 4-phosphate cytidylyltransferase | 2-C-methyl-D-erythritol 4-phosphate + CTP + H+ -> 4-(cytidine 5-diphospho)-2-C-methyl-D-erythritol + Diphosphate | cytosol | 2.7.7.60 | - | -
CDPMEK: 4-(cytidine 5-diphospho)-2-C-methyl-D-erythritol kinase | 4-(cytidine 5-diphospho)-2-C-methyl-D-erythritol + ATP -> 2-phospho-4-(cytidine 5-diphospho)-2-C-methyl-D-erythritol + ADP + H+ | cytosol | 2.7.1.148 | - | -
MECDPS: 2-C-methyl-D-erythritol 2,4-cyclodiphosphate synthase | 2-phospho-4-(cytidine 5-diphospho)-2-C-methyl-D-erythritol -> 2-C-methyl-D-erythritol 2,4-cyclodiphosphate + CMP | cytosol | 4.6.1.12 | Streptococcus_criceti_MAG_02__testmultiplegenomes.RAST.CDS.1458 | -
MECDPDH2: 2C-methyl-D-erythritol 2,4 cyclodiphosphate dehydratase | 2-C-methyl-D-erythritol 2,4-cyclodiphosphate + NADH -> 1-hydroxy-2-methyl-2-(E)-butenyl 4-diphosphate + H2O + NAD+ | cytosol | - | - | -
DMPPS: 1-hydroxy-2-methyl-2-(E)-butenyl 4-diphosphate reductase (dmpp) | 1-hydroxy-2-methyl-2-(E)-butenyl 4-diphosphate + H+ + NADH -> Dimethylallyl diphosphate + H2O + NAD+ | cytosol | 1.17.1.2 | Streptococcus_criceti_MAG_02__testmultiplegenomes.RAST.CDS.2644 | -
IPDPS2: isopentenyl-diphosphateNAD(P)+ oxidoreductase | 1-hydroxy-2-methyl-2-(E)-butenyl 4-diphosphate + H+ + NADPH -> H2O + Isopentenyl diphosphate + NADP+ | cytosol | - | Streptococcus_criceti_MAG_02__testmultiplegenomes.RAST.CDS.2644 | -
HETT: all-trans-Heptaprenyltransferase | all-trans-Heptaprenyl diphosphate + Isopentenyl diphosphate -> all-trans-Octaprenyl diphosphate + Diphosphate | cytosol | - | - | -
IPDPUPT: di-trans,poly-cis-Decaprenyl-diphosphate:isopentenyl-diphosphate | 7 Isopentenyl diphosphate + trans,trans,cis-Geranylgeranyl diphosphate -> 7 Diphosphate + Undecaprenyl diphosphate | cytosol | - | - | -
PREN: prenyl transferase | Farnesyl diphosphate + 4 Isopentenyl diphosphate -> all-trans-Heptaprenyl diphosphate + 4 Diphosphate | cytosol | - | - | -

Genes: Streptococcus_criceti_MAG_02__testmultiplegenomes.RAST.CDS.2644, Streptococcus_criceti_MAG_02__testmultiplegenomes.RAST.CDS.2942, Streptococcus_criceti_MAG_02__testmultiplegenomes.RAST.CDS.1458